Cardiolipin Biosynthesis CL(i-13:0/i-14:0/i-24:0/a-13:0) (SMP0057845, PW058770)

Organism: Homo sapiens
Category: Disease

Description
Cardiolipin (CL) is an important component of the inner mitochondrial membrane where it constitutes about 20% of the total lipid composition. It is essential for the optimal function of numerous enzymes that are involved in mitochondrial energy metabolism. (Wikipedia) Cardiolipin biosynthesis occurs mainly in the mitochondria, but there also exists an alternative synthesis route for CDP-diacylglycerol that takes place in the endoplasmic reticulum. This second route may supplement this pathway. All membrane-localized enzymes are coloured dark green in the image. First, dihydroxyacetone phosphate (or glycerone phosphate) from glycolysis is used by the cytosolic enzyme glycerol-3-phosphate dehydrogenase [NAD(+)] to synthesize sn-glycerol 3-phosphate. Second, the mitochondrial outer membrane enzyme glycerol-3-phosphate acyltransferase esterifies an acyl-group to the sn-1 position of sn-glycerol 3-phosphate to form 1-acyl-sn-glycerol 3-phosphate (lysophosphatidic acid or LPA). Third, the enzyme 1-acyl-sn-glycerol-3-phosphate acyltransferase converts LPA into phosphatidic acid (PA or 1,2-diacyl-sn-glycerol 3-phosphate) by esterifying an acyl-group to the sn-2 position of the glycerol backbone. PA is then transferred to the inner mitochondrial membrane to continue cardiolipin synthesis. Fourth, magnesium-dependent phosphatidate cytidylyltransferase catalyzes the conversion of PA into CDP-diacylglycerol. Fifth, CDP-diacylglycerol--glycerol-3-phosphate 3-phosphatidyltransferase synthesizes phosphatidylglycerophosphate (PGP). Sixth, phosphatidylglycerophosphatase and protein-tyrosine phosphatase dephosphorylates PGP to form phosphatidylglycerol (PG). Last, cardiolipin synthase catalyzes the synthesis of cardiolipin by transferring a phosphatidyl group from a second CDP-diacylglycerol to PG. It requires a divalent metal cation cofactor. Newly synthesized cardiolipins undergo remodeling, a process carried out by the enzyme tafazzin. A mutated tafazzin gene disrupts this post-synthetic remodeling and causes Barth syndrome (BTHS), an X-linked human disease (PMID: 16973164). BTHS patients seem to lack acyl specificity and consequently, many potential cardiolipin species can exist (PMID: 16226238).

Reactions
1. NADH + Dihydroxyacetone phosphate + Hydrogen Ion => NAD + Glycerol 3-phosphate; catalyst: Glycerol-3-phosphate dehydrogenase [NAD(+)], cytoplasmic (GPD1)
2. Isotridecanoyl-CoA + Glycerol 3-phosphate => Coenzyme A + LPA(i-13:0/0:0); catalyst: Glycerol-3-phosphate acyltransferase 1, mitochondrial (GPAM)
3. LPA(i-13:0/0:0) + Isotetradecanoyl-CoA => Coenzyme A + PA(i-13:0/i-14:0); catalyst: 1-acyl-sn-glycerol-3-phosphate acyltransferase epsilon (AGPAT5)
4. Cytidine triphosphate + PA(i-13:0/i-14:0) => CDP-DG(i-13:0/i-14:0) + Pyrophosphate; catalyst: Phosphatidate cytidylyltransferase 2 (CDS2); EC 2.7.7.41
5. CDP-DG(i-13:0/i-14:0) + Glycerol 3-phosphate => Cytidine monophosphate + PGP(i-13:0/i-14:0); catalyst: CDP-diacylglycerol--glycerol-3-phosphate 3-phosphatidyltransferase, mitochondrial (PGS1); EC 2.7.8.5
6. Water + PGP(i-13:0/i-14:0) => Phosphate + PG(i-13:0/i-14:0); catalyst: Phosphatidylglycerophosphatase and protein-tyrosine phosphatase 1 (PTPMT1)
7. CDP-DG(i-24:0/a-13:0) + PG(i-13:0/i-14:0) => Cytidine monophosphate + CL(i-13:0/i-14:0/i-24:0/a-13:0); catalyst: Cardiolipin synthase (CRLS1)

Linked pathways
Glycolysis via Dihydroxyacetone phosphate

Proteins
Phosphatidate cytidylyltransferase 2 (CDS2, O95674); Cardiolipin synthase (CRLS1, Q9UJA2); CDP-diacylglycerol--glycerol-3-phosphate 3-phosphatidyltransferase, mitochondrial (PGS1, Q32NB8); Glycerol-3-phosphate acyltransferase 1, mitochondrial (GPAM, Q9HCL2); Glycerol-3-phosphate dehydrogenase [NAD(+)], cytoplasmic (GPD1, P21695); Phosphatidylglycerophosphatase and protein-tyrosine phosphatase 1 (PTPMT1, Q8WUK0); 1-acyl-sn-glycerol-3-phosphate acyltransferase epsilon (AGPAT5, Q9NUQ2)

Metabolites
CDP-DG(i-13:0/i-14:0); CDP-DG(i-24:0/a-13:0); CL(i-13:0/i-14:0/i-24:0/a-13:0); Coenzyme A; Cytidine monophosphate; Cytidine triphosphate; Dihydroxyacetone phosphate; Glycerol 3-phosphate; Hydrogen Ion; Isotetradecanoyl-CoA; Isotridecanoyl-CoA; LPA(i-13:0/0:0); NAD; NADH; PA(i-13:0/i-14:0); PG(i-13:0/i-14:0); PGP(i-13:0/i-14:0); Phosphate; Pyrophosphate; Water

References
PMID 16678169, PMID 21173190, PMID 22409430, PMID 18238778, PMID 16460752, PMID 24549054, PMID 7772607, PMID 14702039, PMID 17974005